Path2Models BMID000000140607: Riboflavin metabolism
Organism: Methanococcus vannielii (strain SB / ATCC 35089 / DSM 1224)
14 reactions and 21 genes.
The model assigns no subsystems; reactions are grouped by the KEGG pathway of their KEGG reaction, so a group may be only a fragment of its pathway. Arrows are two-way because the pipeline did not curate directions.

- H(+) + CDP + flavin mononucleotide ⇌ riboflavin + CTP(3-) in the intracellular. CTP:riboflavin 5'-phosphotransferase (EC 2.7.1.161), encoded by ribK or MetaCyc_GI04_1221_MONOMER. KEGG R08574.
- H(+) + riboflavin + 5-amino-6-(D-ribitylamino)uracil ⇌ H(+) + 2 6,7-dimethyl-8-(1-D-ribityl)lumazine in the intracellular. 6,7-Dimethyl-8-(1-D-ribityl)lumazine:6,7-dimethyl-8-(1-D-ribityl)lumazine 2,3-butanediyltransferase (EC 2.5.1.9), encoded by ribC or MetaCyc_GI04_1219_MONOMER. KEGG R00066.
- H(+) + 6,7-dimethyl-8-(1-D-ribityl)lumazine + 2 H2O + phosphate ⇌ H(+) + 1-deoxy-L-glycero-tetrulose 4-phosphate + 5-amino-6-(D-ribitylamino)uracil in the intracellular. 5-amino-6-(D-ribitylamino)uracil butanedionetransferase (EC 2.5.1.78, 2.5.1.9), encoded by ribH or MetaCyc_GI04_1090_MONOMER. KEGG R04457.
- 5-amino-6-(D-ribitylamino)uracil + phosphate ⇌ 5-amino-6-(5-phospho-D-ribitylamino)uracil + H2O in the intracellular. R07280 (EC 3.1.3.-), no gene assigned. KEGG R07280.
- H(+) + 5-amino-6-(5-phospho-D-ribosylamino)uracil + NADPH ⇌ 5-amino-6-(5-phospho-D-ribitylamino)uracil + NADP(+) in the intracellular. 5-amino-6-(5-phosphoribitylamino)uracil:NADP+ 1'-oxidoreductase (EC 1.1.1.193), encoded by MetaCyc_GI04_670_MONOMER. KEGG R03458.
- H(+) + NADPH + 2,5-diamino-4-hydroxy-6-(5-phosphonatoribosylamino)pyrimidine(3-) ⇌ 2,5-diamino-6-(1-D-ribitylamino)pyrimidin-4(3H)-one 5'-phosphate + NADP(+) in the intracellular. 2,5-diamino-6-(5-phospho-D-ribitylamino)pyrimidin-4(3H)-one:NADP+ 1'-oxidoreductase (EC 1.1.1.302), encoded by MEVAN_RS08830. KEGG R09376.
- H(+) + NADH(2-) + 2,5-diamino-4-hydroxy-6-(5-phosphonatoribosylamino)pyrimidine(3-) ⇌ 2,5-diamino-6-(1-D-ribitylamino)pyrimidin-4(3H)-one 5'-phosphate + NAD(+) in the intracellular. 2,5-diamino-6-(5-phospho-D-ribitylamino)pyrimidin-4(3H)-one:NAD+ 1'-oxidoreductase (EC 1.1.1.302), encoded by MEVAN_RS08830. KEGG R09375.
- 2 H(+) + flavin mononucleotide + NADPH ⇌ FMNH2 + NADP(+) in the intracellular. FMNH2:NADP+ oxidoreductase (EC 1.5.1.-, 1.5.1.29, 1.5.1.38, 1.5.1.39), encoded by MetaCyc_GI04_13_MONOMER or MetaCyc_GI04_279_MONOMER or MetaCyc_GI04_491_MONOMER or MetaCyc_GI04_1536_MONOMER. KEGG R05706.
- H(+) + 1-deoxy-L-glycero-tetrulose 4-phosphate + formate ⇌ D-ribulose 5-phosphate(2-) in the intracellular. D-ribulose 5-phosphate formate-lyase (L-3,4-dihydroxybutan-2-one 4-phosphate-forming) (EC 4.1.99.12), encoded by ribB or MetaCyc_GI04_1220_MONOMER. KEGG R07281.
- H(+) + flavin mononucleotide + ADP ⇌ riboflavin + ATP in the intracellular. ATP:riboflavin 5'-phosphotransferase (EC 2.7.1.26), encoded by ribK or MetaCyc_GI04_1221_MONOMER. KEGG R00549.
- 3 H2O + GTP ⇌ 2 H(+) + 2-amino-5-formylamino-6-(1-D-ribosylamino)pyrimidin-4(3H)-one 5'-phosphate + 2 phosphate in the intracellular. GTP 8,9-hydrolase (phosphate-forming) (EC 3.5.4.29), encoded by MEVAN_RS07200 or MetaCyc_GI04_1056_MONOMER or MetaCyc_GI04_1442_MONOMER. KEGG R07306.
- H2O + 2-amino-5-formylamino-6-(1-D-ribosylamino)pyrimidin-4(3H)-one 5'-phosphate ⇌ H(+) + formate + 2,5-diamino-4-hydroxy-6-(5-phosphonatoribosylamino)pyrimidine(3-) in the intracellular. 2-amino-5-formylamino-6-(5-phospho-D-ribosylamino)pyrimidin-4(3H)-one amidohydrolase (EC 3.5.1.102), encoded by arfB or MetaCyc_GI04_1029_MONOMER. KEGG R09374.
- 3 H2O + GTP ⇌ 2 H(+) + diphosphate(3-) + formate + 2,5-diamino-4-hydroxy-6-(5-phosphonatoribosylamino)pyrimidine(3-) in the intracellular. GTP 7,8-8,9-dihydrolase (diphosphate-forming) (EC 3.5.4.25), encoded by MetaCyc_GI04_1056_MONOMER. KEGG R00425.
- H(+) + ATP + flavin mononucleotide ⇌ diphosphate(3-) + FAD in the intracellular. ATP:FMN adenylyltransferase (EC 2.7.7.2), encoded by MEVAN_RS01260 or MetaCyc_GI04_249_MONOMER. KEGG R00161.

Genes: ribB, MetaCyc_GI04_1220_MONOMER, ribH, MetaCyc_GI04_1090_MONOMER, ribC, MetaCyc_GI04_1219_MONOMER, ribK, MetaCyc_GI04_1221_MONOMER, MEVAN_RS08830, MEVAN_RS07200, MetaCyc_GI04_1056_MONOMER, MetaCyc_GI04_1442_MONOMER, arfB, MetaCyc_GI04_1029_MONOMER, MEVAN_RS01260, MetaCyc_GI04_249_MONOMER, MetaCyc_GI04_13_MONOMER, MetaCyc_GI04_279_MONOMER, MetaCyc_GI04_491_MONOMER, MetaCyc_GI04_1536_MONOMER, MetaCyc_GI04_670_MONOMER